Lipoic acid metabolism in Chlamydia trachomatis E/SotonE8
Subsystem of Path2Models BMID000000142472, a genome-scale metabolic model of Chlamydia trachomatis E/SotonE8. It holds 4 reactions and 5 genes.
The model assigns no subsystems; reactions are grouped by the KEGG pathway of their KEGG reaction, so a group may be only a fragment of its pathway. Arrows are two-way because the pipeline did not curate directions.

1. octanoyl-[acp]:sulfur sulfurtransferase, EC 2.8.1.8
   2 5'-deoxyadenosine + 2 L-methionine zwitterion + Lipoyl-[acp] <=> 2 S-adenosyl-L-methionine + 2 a sulfur acceptor + octanoyl-[acyl-carrier protein]  (intracellular)
   Genes: SOTONE8_00596
   KEGG R07768

2. protein N6-(octanoyl)lysine:sulfur sulfurtransferase, EC 2.8.1.8
   2 5'-deoxyadenosine + 2 L-methionine zwitterion + a [lipoyl-carrier protein] N6-lipoyl-L-lysine <=> 2 S-adenosyl-L-methionine + Protein N6-(octanoyl)lysine + 2 a sulfur acceptor  (intracellular)
   Genes: SOTONE8_00596
   KEGG R07767

3. R07771, EC 2.7.7.63
   AMP + a [lipoyl-carrier protein] N6-lipoyl-L-lysine <=> lipoyl-AMP(1-) + apoprotein  (intracellular)
   Genes: SOTONE8_00299 or SOTONE8_00535
   KEGG R07771

4. ATP:lipoate adenylyltransferase, EC 2.7.7.63
   H(+) + lipoate + ATP <=> diphosphate(3-) + lipoyl-AMP(1-)  (intracellular)
   Genes: SOTONE8_00299 or SOTONE8_00535 or MetaCyc_GJU4_299_MONOMER or MetaCyc_GJU4_530_MONOMER
   KEGG R07770